# Biosynthesis of various plant secondary metabolites - Brucella suis VBI22
KEGG pathway bsv00999
Organism: Brucella suis VBI22 (Prokaryotes > Bacteria > Alphaproteobacteria > Brucella)
Projected from a reference pathway through KEGG orthologs, so not all of it need apply to this organism.
Class: Metabolism > Biosynthesis of other secondary metabolites

Reactions:
L-Methionine => S-Adenosyl-L-methionine. Orthophosphate + Diphosphate + S-Adenosyl-L-methionine <=> ATP + L-Methionine + H2O (R00177, EC 2.5.1.6). Catalysed by S-adenosylmethionine synthetase: metK (BSVBI22_A2156).
3-Dehydroshikimate => 3,5-Dehydroshikimate. 3-Dehydroshikimate + NADP+ <=> 3,5-Dehydroshikimate + NADPH + H+ (R12885, EC 1.1.1.25). Catalysed by shikimate dehydrogenase: aroE (BSVBI22_A2065).
